SRR9222355.asm1 (Gibbons-Lab/2021_microbiome_course_data): Oxidative Phosphorylation
Organism: an organism or community that the file does not name
20 reactions and 23 genes.
The model file names no subsystems; reactions are grouped by the subsystem or pathway that their identifiers have in BiGG, VMH, KEGG or MetaCyc, so a group may be only a fragment of its pathway.

1. ATP synthase (four protons for one ATP) (periplasm) (ATPS4rpp), EC 3.6.3.14
   ADP [cytosol] + 4 H+ [periplasm] + Phosphate [cytosol] <-> ATP [cytosol] + H2O [cytosol] + 3 H+ [cytosol]
   Genes: (k79_123_14 and k79_123_15) or (k79_123_13 and k79_123_14 and k79_123_15)

2. Calcium transport via ABC system (CA2abc), EC 3.6.3.8
   ATP [cytosol] + Calcium [extracellular space] + H2O [cytosol] -> ADP [cytosol] + Calcium [cytosol] + H+ [cytosol] + Phosphate [cytosol]
   Genes: k79_22_89 or k79_84_9

3. NADH dehydrogenase (ubiquinone-8 & 3 protons) (periplasm) (NADH16pp), EC 1.6.5.3
   4 H+ [cytosol] + NADH [cytosol] + Ubiquinone-8 [cytosol] -> 3 H+ [periplasm] + NAD+ [cytosol] + Ubiquinol-8 [cytosol]
   Genes: k79_85_103

4. NADH dehydrogenase (ubiquinone-8 ) (NADH5)
   H+ + NADH + Ubiquinone-8 -> NAD+ + Ubiquinol-8  (cytosol)
   Genes: k79_23_173 or k79_85_103 or k79_97_78 or (k79_18_25 and k79_85_103)

5. NAD transhydrogenase (NADTRHD), EC 1.6.1.1, 1.6.1.2, 1.6.1.3
   NAD+ + NADPH -> NADH + NADP+  (cytosol)
   Genes: k79_18_25 or k79_98_1

6. Polyphosphate kinase (PPK)
   ATP + Phosphate -> ADP + Diphosphate  (cytosol)
   Genes: k79_6_34

7. Polyphosphate kinase (PPK2)
   ATP + Diphosphate -> ADP + Inorganic triphosphate  (cytosol)
   Genes: k79_6_34

8. Quinol monooxygenase (Ubiquinol-8) (QMO2)
   2 O2 + Ubiquinol-8 -> 2 H+ + 2 Superoxide anion + Ubiquinone-8  (cytosol)

9. NAD(P) transhydrogenase (periplasm) (THD2pp), EC 1.6.1.1
   2 H+ [periplasm] + NADH [cytosol] + NADP+ [cytosol] -> 2 H+ [cytosol] + NAD+ [cytosol] + NADPH [cytosol]
   Genes: k79_98_1

10. Thioredoxin reductase (NADPH) (TRDR), EC 1.6.4.5, 1.8.1.9
   H+ + NADPH + Oxidized thioredoxin -> NADP+ + Reduced thioredoxin  (cytosol)
   Genes: k79_110_9 or k79_23_166 or k79_29_19 or k79_47_41 or k79_99_20 or (k79_110_9 and k79_99_20) or (k79_23_166 and k79_98_1) or (k79_23_166 and k79_99_20) or (k79_23_166 and k79_70_23 and k79_99_20)

11. Cytochrome oxidase bd (menaquinol-8: 2 protons) (periplasm) (CYTBD2pp)
   2 H+ [cytosol] + Menaquinol 8 [cytosol] + 0.5 O2 [cytosol] -> H2O [cytosol] + 2 H+ [periplasm] + Menaquinone 8 [cytosol]
   Genes: k79_18_13 and k79_18_14

12. NADH dehydrogenase (menaquinone-8 & 0 protons) (NADH10)
   H+ + Menaquinone 8 + NADH -> Menaquinol 8 + NAD+  (cytosol)
   Genes: k79_23_173 or k79_85_103 or (k79_18_25 and k79_85_103) or (k79_85_102 and k79_85_103)

13. Nitrate reductase (Menaquinol-8) (NO3R2)
   2 H+ [cytosol] + Menaquinol 8 [cytosol] + Nitrate [cytosol] -> H2O [cytosol] + 2 H+ [extracellular space] + Menaquinone 8 [cytosol] + Nitrite [cytosol]
   Genes: k79_18_23

14. NADH dehydrogenase (menaquinone-8 & 3 protons) (periplasm) (NADH17pp), EC 1.6.5.3
   4 H+ [cytosol] + Menaquinone 8 [cytosol] + NADH [cytosol] -> 3 H+ [periplasm] + Menaquinol 8 [cytosol] + NAD+ [cytosol]
   Genes: k79_85_103

15. NADPH Quinone Reductase (Menaquinone-8) (NADPHQR3)
   H+ + Menaquinone 8 + NADPH -> Menaquinol 8 + NADP+  (cytosol)
   Genes: k79_85_102

16. Nitrite Reductase (NADH) (NTRIR2x), EC 1.7.1.15, 1.7.1.4
   5 H+ + 3 NADH + Nitrite -> 2 H2O + 3 NAD+ + Ammonium  (cytosol)
   Genes: k79_53_16 or k79_6_54

17. NADH dehydrogenase (demethylmenaquinone-8 & 3 protons) (periplasm) (NADH18pp), EC 1.6.5.3
   2-Demethylmenaquinone 8 [cytosol] + 4 H+ [cytosol] + NADH [cytosol] -> 2-Demethylmenaquinol 8 [cytosol] + 3 H+ [periplasm] + NAD+ [cytosol]
   Genes: k79_85_103

18. Tetrathionate Dehydrogenase Demethylmenaquinol 8 periplasm (TETDHpp2)
   2-Demethylmenaquinol 8 [cytosol] + Tetrathionate [periplasm] -> 2-Demethylmenaquinone 8 [cytosol] + 2 H+ [periplasm] + 2 Thiosulfate [periplasm]

19. NADH dehydrogenase (demethylmenaquinone-8 & 0 protons) (NADH9)
   2-Demethylmenaquinone 8 + H+ + NADH -> 2-Demethylmenaquinol 8 + NAD+  (cytosol)
   Genes: k79_23_173 or k79_85_103 or (k79_18_25 and k79_85_103) or (k79_85_102 and k79_85_103)

20. Thiosulfate Dehydrogenase Demethylmenaquinol 8  periplasm (TSULDHpp2)
   2-Demethylmenaquinol 8 [cytosol] + 2 H+ [periplasm] + Thiosulfate [periplasm] -> 2-Demethylmenaquinone 8 [cytosol] + Hydrogen sulfide [periplasm] + 2 H+ [cytosol] + Sulfite [periplasm]